One subsystem of SRR9274824.asm1 (Gibbons-Lab/2021_microbiome_course_data), a genome-scale metabolic model of an organism or community that the file does not name: 6 reactions and 3 genes.
The model file names no subsystems; reactions are grouped by the subsystem or pathway that their identifiers have in BiGG, VMH, KEGG or MetaCyc, so a group may be only a fragment of its pathway.

- Allantoin + H2O → Allantoate + H+ in the cytosol. Allantoinase (EC 3.5.2.5), no gene assigned.
- CO2 + H2O ⇌ Carbonic acid in the cytosol. Carboxylic acid dissociation, encoded by k141_7_8.
- 2 H+ [periplasm] + Nitrite [periplasm] + 3 Ubiquinol-8 [cytosol] → 2 H2O [periplasm] + Ammonium [periplasm] + 3 Ubiquinone-8 [cytosol]. Nitrite Reductase (Ubiquinole-8, periplasm), no gene assigned.
- H2O + 2 H+ + (-)-Ureidoglycolate → CO2 + Glyoxylate + 2 Ammonium in the cytosol. Ureidoglycolate hydrolase (EC 3.5.1.116, 3.5.3.19), no gene assigned.
- L-Glutamate + H2O + NAD+ ⇌ 2-Oxoglutarate + 2 H+ + NADH + Ammonia in the cytosol. Glutamate dehydrogenase (NAD) (EC 1.4.1.2, 1.4.1.3, 1.4.1.4), encoded by k141_7_22.
- 2-Oxoglutarate + 2 Reduced ferredoxin + L-Glutamine + 2 H+ → 2 Oxidized ferredoxin + 2 L-Glutamate in the cytosol. L-glutamate ferredoxin oxidoreductase (EC 1.4.7.1), encoded by k141_28_105.

Genes: k141_7_22, k141_28_105, k141_7_8

Subsystem: Nitrogen metabolism